Transport, Inner Membrane in an organism or community that the file does not name (part 1 of 2)
Subsystem of lane122s000534_megahit (franciscozorrilla/soil_auxo), a genome-scale metabolic model of an organism or community that the file does not name. It holds 143 reactions and 103 genes.
The model file names no subsystems; reactions are grouped by the subsystem or pathway that their identifiers have in BiGG, VMH, KEGG or MetaCyc, so a group may be only a fragment of its pathway.

1. 1,2 diacylglycerol transport via flipping (periplasm to cytoplasm, n-C16:0)
   1,2-Diacyl-sn-glycerol (dihexadecanoyl, n-C16:0) [periplasm] => 1,2-Diacyl-sn-glycerol (dihexadecanoyl, n-C16:0) [cytosol]

2. 1,2 diacylglycerol transport via flipping (periplasm to cytoplasm, n-C18:1)
   1,2-Diacyl-sn-glycerol (dioctadec-11-enoyl, n-C18:1) [periplasm] => 1,2-Diacyl-sn-glycerol (dioctadec-11-enoyl, n-C18:1) [cytosol]

3. 2 5 diketo D gluconate transport via proton symport  reversible  periplasm
   2,5-diketo-D-gluconate [periplasm] + H+ [periplasm] => 2,5-diketo-D-gluconate [cytosol] + H+ [cytosol]

4. 2-Acyl-sn-glycero-3-phosphoethanolamine (n-C12:0) transporter via facilitated diffusion (periplasm)
   2-Acyl-sn-glycero-3-phosphoethanolamine (n-C12:0) [periplasm] => 2-Acyl-sn-glycero-3-phosphoethanolamine (n-C12:0) [cytosol]

5. 2-Acyl-sn-glycero-3-phosphoethanolamine (n-C14:1) transporter via facilitated diffusion (periplasm)
   2-Acyl-sn-glycero-3-phosphoethanolamine (n-C14:1) [periplasm] => 2-Acyl-sn-glycero-3-phosphoethanolamine (n-C14:1) [cytosol]

6. 2-Acyl-sn-glycero-3-phosphoethanolamine (n-C16:0) transporter via facilitated diffusion (periplasm)
   2-Acyl-sn-glycero-3-phosphoethanolamine (n-C16:0) [periplasm] => 2-Acyl-sn-glycero-3-phosphoethanolamine (n-C16:0) [cytosol]

7. 2-Acyl-sn-glycero-3-phosphoethanolamine (n-C16:1) transporter via facilitated diffusion (periplasm)
   2-Acyl-sn-glycero-3-phosphoethanolamine (n-C16:1) [periplasm] => 2-Acyl-sn-glycero-3-phosphoethanolamine (n-C16:1) [cytosol]

8. 2-Acyl-sn-glycero-3-phosphoethanolamine (n-C18:1) transporter via facilitated diffusion (periplasm)
   2-Acyl-sn-glycero-3-phosphoethanolamine (n-C18:1) [periplasm] => 2-Acyl-sn-glycero-3-phosphoethanolamine (n-C18:1) [cytosol]

9. 2-Acyl-sn-glycero-3-phosphoglycerol (n-C14:0) transporter via facilitated diffusion (periplasm)
   2-Acyl-sn-glycero-3-phosphoglycerol (n-C14:0) [periplasm] => 2-Acyl-sn-glycero-3-phosphoglycerol (n-C14:0) [cytosol]

10. 2-Acyl-sn-glycero-3-phosphoglycerol (n-C14:1) transporter via facilitated diffusion (periplasm)
   2-Acyl-sn-glycero-3-phosphoglycerol (n-C14:1) [periplasm] => 2-Acyl-sn-glycero-3-phosphoglycerol (n-C14:1) [cytosol]

11. 2-Acyl-sn-glycero-3-phosphoglycerol (n-C16:1) transporter via facilitated diffusion (periplasm)
   2-Acyl-sn-glycero-3-phosphoglycerol (n-C16:1) [periplasm] => 2-Acyl-sn-glycero-3-phosphoglycerol (n-C16:1) [cytosol]

12. 2-Acyl-sn-glycero-3-phosphoglycerol (n-C18:0) transporter via facilitated diffusion (periplasm)
   2-Acyl-sn-glycero-3-phosphoglycerol (n-C18:0) [periplasm] => 2-Acyl-sn-glycero-3-phosphoglycerol (n-C18:0) [cytosol]

13. 5-Dehydro-D-gluconate transport via proton symport, reversible (periplasm)
   5-Dehydro-D-gluconate [periplasm] + H+ [periplasm] => 5-Dehydro-D-gluconate [cytosol] + H+ [cytosol]
   Genes: k141_39_flag_1_multi_288_0000_len_258057_8

14. N-Acetyl-D-glucosamine transport via PEP:Pyr PTS  (periplasm)
   N-Acetyl-D-glucosamine [periplasm] + Phosphoenolpyruvate [cytosol] => N-Acetyl-D-glucosamine 6-phosphate [cytosol] + Pyruvate [cytosol]
   Genes: k141_32_flag_0_multi_307_7693_len_121617_39

15. 2-oxoglutarate reversible transport via symport (periplasm)
   2-Oxoglutarate [periplasm] + H+ [periplasm] => 2-Oxoglutarate [cytosol] + H+ [cytosol]
   Genes: k141_33_flag_0_multi_333_0000_len_76592_39

16. D-alanyl-D-alanine (DalaDala) transport via ABC system (periplasm)
   D-Alanyl-D-alanine [periplasm] + ATP [cytosol] + H2O [cytosol] => ADP [cytosol] + D-Alanyl-D-alanine [cytosol] + H+ [cytosol] + Phosphate [cytosol]
   Genes: (k141_25_flag_1_multi_313_9178_len_392467_10 and k141_38_flag_0_multi_320_9584_len_92343_59 and k141_38_flag_0_multi_320_9584_len_92343_61) or (k141_11_flag_0_multi_267_0000_len_105311_99 and k141_22_flag_1_multi_268_0000_len_317126_1 and k141_25_flag_1_multi_313_9178_len_392467_10 and k141_25_flag_1_multi_313_9178_len_392467_9) or (k141_22_flag_1_multi_268_0000_len_317126_1 and k141_23_flag_1_multi_310_0000_len_322474_23 and k141_25_flag_1_multi_313_9178_len_392467_10 and k141_25_flag_1_multi_313_9178_len_392467_9) or (k141_25_flag_1_multi_313_9178_len_392467_10 and k141_38_flag_0_multi_320_9584_len_92343_59 and k141_38_flag_0_multi_320_9584_len_92343_60 and k141_38_flag_0_multi_320_9584_len_92343_61) or (k141_22_flag_1_multi_268_0000_len_317126_1 and k141_25_flag_1_multi_313_9178_len_392467_10 and k141_25_flag_1_multi_313_9178_len_392467_9 and k141_35_flag_0_multi_262_9760_len_131185_92 and k141_38_flag_0_multi_320_9584_len_92343_61) or (k141_25_flag_1_multi_313_9178_len_392467_10 and k141_25_flag_1_multi_313_9178_len_392467_9 and k141_35_flag_0_multi_262_9760_len_131185_92 and k141_38_flag_0_multi_320_9584_len_92343_60 and k141_38_flag_0_multi_320_9584_len_92343_61)

17. L-alanine transport via ABC system (periplasm)
   L-Alanine [periplasm] + ATP [cytosol] + H2O [cytosol] => ADP [cytosol] + L-Alanine [cytosol] + H+ [cytosol] + Phosphate [cytosol]
   Genes: (k141_23_flag_1_multi_310_0000_len_322474_10 and k141_23_flag_1_multi_310_0000_len_322474_7 and k141_23_flag_1_multi_310_0000_len_322474_8) or (k141_23_flag_1_multi_310_0000_len_322474_11 and k141_23_flag_1_multi_310_0000_len_322474_7 and k141_23_flag_1_multi_310_0000_len_322474_8)

18. L-aspartate transport via ABC system (periplasm), EC 3.6.3.21
   L-Aspartate [periplasm] + ATP [cytosol] + H2O [cytosol] => ADP [cytosol] + L-Aspartate [cytosol] + H+ [cytosol] + Phosphate [cytosol]
   Genes: k141_14_flag_0_multi_273_9718_len_116165_16

19. Succinate:aspartate antiporter (periplasm)
   L-Aspartate [periplasm] + Succinate [cytosol] <=> L-Aspartate [cytosol] + Succinate [periplasm]
   Genes: k141_38_flag_0_multi_320_9584_len_92343_52 or k141_42_flag_0_multi_282_5735_len_390451_99

20. Succinate transport via diffusion in (periplasm)
   Succinate [periplasm] <=> Succinate [cytosol]

21. Succinate:fumarate antiporter (periplasm)
   Fumarate [periplasm] + Succinate [cytosol] <=> Fumarate [cytosol] + Succinate [periplasm]
   Genes: k141_38_flag_0_multi_320_9584_len_92343_52 or k141_42_flag_0_multi_282_5735_len_390451_99

22. Succintate transport via proton symport (3 H) (periplasm)
   3 H+ [periplasm] + Succinate [periplasm] => 3 H+ [cytosol] + Succinate [cytosol]
   Genes: k141_38_flag_0_multi_320_9584_len_92343_52 or k141_42_flag_0_multi_282_5735_len_390451_99

23. Succinate:malate antiporter (periplasm)
   L-Malate [periplasm] + Succinate [cytosol] <=> L-Malate [cytosol] + Succinate [periplasm]
   Genes: k141_38_flag_0_multi_320_9584_len_92343_52 or k141_42_flag_0_multi_282_5735_len_390451_99

24. Succinate:D-tartrate antiporter (periplasm)
   Succinate [cytosol] + D-tartrate [periplasm] <=> Succinate [periplasm] + D-tartrate [cytosol]
   Genes: k141_42_flag_0_multi_282_5735_len_390451_99

25. L-asparate transport via proton symport (3 H) (periplasm)
   L-Aspartate [periplasm] + 3 H+ [periplasm] => L-Aspartate [cytosol] + 3 H+ [cytosol]
   Genes: k141_38_flag_0_multi_320_9584_len_92343_52 or k141_42_flag_0_multi_282_5735_len_390451_99

26. Butanesulfonate transport via ABC system (periplasm)
   ATP [cytosol] + Butanesulfonate [periplasm] + H2O [cytosol] => ADP [cytosol] + Butanesulfonate [cytosol] + H+ [cytosol] + Phosphate [cytosol]
   Genes: k141_16_flag_0_multi_268_9326_len_143315_55 or k141_21_flag_0_multi_269_8794_len_71496_42 or (k141_13_flag_1_multi_266_9733_len_119859_21 and k141_39_flag_1_multi_288_0000_len_258057_167) or (k141_25_flag_1_multi_313_9178_len_392467_217 and k141_39_flag_1_multi_288_0000_len_258057_168) or (k141_38_flag_0_multi_320_9584_len_92343_30 and k141_39_flag_1_multi_288_0000_len_258057_103) or (k141_39_flag_1_multi_288_0000_len_258057_104 and k141_39_flag_1_multi_288_0000_len_258057_168) or (k141_39_flag_1_multi_288_0000_len_258057_40 and k141_39_flag_1_multi_288_0000_len_258057_41 and k141_39_flag_1_multi_288_0000_len_258057_42)

27. Calcium transport via ABC system (periplasm), EC 3.6.3.8
   ATP [cytosol] + Calcium [periplasm] + H2O [cytosol] => ADP [cytosol] + Calcium [cytosol] + H+ [cytosol] + Phosphate [cytosol]

28. Cadmium (Cd+2) transport out via proton antiport (periplasm)
   Cadmium [cytosol] + H+ [periplasm] + Potassium [periplasm] => Cadmium [periplasm] + H+ [cytosol] + Potassium [cytosol]
   Genes: k141_23_flag_1_multi_310_0000_len_322474_275

29. Cellobiose transport via PEPPyr PTS
   Cellobiose [extracellular space] + Phosphoenolpyruvate [cytosol] => 6-Phospho-beta-D-glucosyl-(1,4)-D-glucose [cytosol] + Pyruvate [cytosol]
   Genes: k141_32_flag_0_multi_307_7693_len_121617_39

30. L-Cysteinylglycine (Cys-Gly) transport via ABC system (periplasm)
   ATP [cytosol] + Cys Gly [periplasm] + H2O [cytosol] => ADP [cytosol] + Cys Gly [cytosol] + H+ [cytosol] + Phosphate [cytosol]
   Genes: (k141_11_flag_0_multi_267_0000_len_105311_99 and k141_22_flag_1_multi_268_0000_len_317126_1 and k141_25_flag_1_multi_313_9178_len_392467_10 and k141_25_flag_1_multi_313_9178_len_392467_9) or (k141_22_flag_1_multi_268_0000_len_317126_1 and k141_23_flag_1_multi_310_0000_len_322474_23 and k141_25_flag_1_multi_313_9178_len_392467_10 and k141_25_flag_1_multi_313_9178_len_392467_9) or (k141_22_flag_1_multi_268_0000_len_317126_1 and k141_25_flag_1_multi_313_9178_len_392467_10 and k141_25_flag_1_multi_313_9178_len_392467_9 and k141_35_flag_0_multi_262_9760_len_131185_92 and k141_38_flag_0_multi_320_9584_len_92343_61) or (k141_25_flag_1_multi_313_9178_len_392467_10 and k141_25_flag_1_multi_313_9178_len_392467_9 and k141_35_flag_0_multi_262_9760_len_131185_92 and k141_38_flag_0_multi_320_9584_len_92343_60 and k141_38_flag_0_multi_320_9584_len_92343_61)

31. Choline transport via ABC system (periplasm)
   ATP [cytosol] + Choline [periplasm] + H2O [cytosol] => ADP [cytosol] + Choline [cytosol] + H+ [cytosol] + Phosphate [cytosol]
   Genes: k141_39_flag_1_multi_288_0000_len_258057_52

32. CO2 transporter via diffusion (periplasm)
   CO2 [periplasm] <=> CO2 [cytosol]
   Genes: none (spontaneous)

33. Cobalt transport out via proton antiporter (periplasm)
   Co2+ [cytosol] + H+ [periplasm] + Potassium [periplasm] => Co2+ [periplasm] + H+ [cytosol] + Potassium [cytosol]
   Genes: k141_23_flag_1_multi_310_0000_len_322474_275

34. Creatine transport via proton symport  reversible  periplasm
   Creatine cytosol [periplasm] + H+ [periplasm] => Creatine cytosol [cytosol] + H+ [cytosol]

35. Copper transport via ABC system (periplasm), EC 3.6.3.4
   ATP [cytosol] + Copper [periplasm] + H2O [cytosol] => ADP [cytosol] + Copper [cytosol] + H+ [cytosol] + Phosphate [cytosol]
   Genes: k141_27_flag_1_multi_338_6973_len_214565_131 and k141_27_flag_1_multi_338_6973_len_214565_167

36. L-cysteine export via ABC system (cytoplasm to periplasm), EC 3.6.3.21
   ATP [cytosol] + L-Cysteine [cytosol] + H2O [cytosol] => ADP [cytosol] + L-Cysteine [periplasm] + H+ [cytosol] + Phosphate [cytosol]
   Genes: k141_11_flag_0_multi_267_0000_len_105311_49

37. D-alanine transport via ABC peptide transporter
   D-Alanine [periplasm] + ATP [cytosol] + H2O [cytosol] => ADP [cytosol] + D-Alanine [cytosol] + H+ [cytosol] + Phosphate [cytosol]

38. 1-deoxy-d-xyluose transport
   1-deoxy-D-xylulose [periplasm] + H+ [periplasm] => 1-deoxy-D-xylulose [cytosol] + H+ [cytosol]

39. Ethanesulfonate transport via ABC system (periplasm)
   ATP [cytosol] + Ethanesulfonate [periplasm] + H2O [cytosol] => ADP [cytosol] + Ethanesulfonate [cytosol] + H+ [cytosol] + Phosphate [cytosol]
   Genes: k141_16_flag_0_multi_268_9326_len_143315_55 or k141_21_flag_0_multi_269_8794_len_71496_42 or (k141_13_flag_1_multi_266_9733_len_119859_21 and k141_39_flag_1_multi_288_0000_len_258057_167) or (k141_38_flag_0_multi_320_9584_len_92343_30 and k141_39_flag_1_multi_288_0000_len_258057_103) or (k141_39_flag_1_multi_288_0000_len_258057_40 and k141_39_flag_1_multi_288_0000_len_258057_41 and k141_39_flag_1_multi_288_0000_len_258057_42)

40. Fatty-acid--CoA ligase (pentanoate / valerate transport via vectoral Co-A coupling)
   ATP [cytosol] + CoA [cytosol] + H+ [periplasm] + Pentanoate [periplasm] => AMP [cytosol] + H+ [cytosol] + Diphosphate [cytosol] + Pentanoyl-CoA [cytosol]
   Genes: k141_22_flag_1_multi_268_0000_len_317126_93

41. FAD transporter, periplasm
   FAD [cytosol] => FAD [periplasm]

42. Iron (III) transport via ABC system (GTP) (periplasm)
   Iron (Fe3+) [periplasm] + GTP [cytosol] + H2O [cytosol] => Iron (Fe3+) [cytosol] + GDP [cytosol] + H+ [cytosol] + Phosphate [cytosol]
   Genes: k141_11_flag_0_multi_267_0000_len_105311_76

43. Enterochelin transport2 via ABC system periplasm
   ATP [cytosol] + Enterochelin [cytosol] + H2O [cytosol] => ADP [cytosol] + Enterochelin [periplasm] + H+ [cytosol] + Phosphate [cytosol]
   Genes: k141_41_flag_0_multi_295_9721_len_254171_30

44. Enterochelin transport (secretion)
   Enterochelin [cytosol] + H+ [periplasm] => Enterochelin [periplasm] + H+ [cytosol]
   Genes: k141_24_flag_0_multi_326_0000_len_144758_7 or k141_4_flag_0_multi_276_9794_len_161138_66

45. Fructose transport via PEP:Pyr PTS (f6p generating) (periplasm)
   D-Fructose [periplasm] + Phosphoenolpyruvate [cytosol] => D-Fructose 6-phosphate [cytosol] + Pyruvate [cytosol]
   Genes: k141_32_flag_0_multi_307_7693_len_121617_39

46. D-fructose transport via PEP:Pyr PTS (periplasm)
   D-Fructose [periplasm] + Phosphoenolpyruvate [cytosol] => D-Fructose 1-phosphate [cytosol] + Pyruvate [cytosol]
   Genes: k141_32_flag_0_multi_307_7693_len_121617_39

47. Fumarate transport via proton symport (3 H) (periplasm)
   Fumarate [periplasm] + 3 H+ [periplasm] => Fumarate [cytosol] + 3 H+ [cytosol]
   Genes: k141_38_flag_0_multi_320_9584_len_92343_52 or k141_42_flag_0_multi_282_5735_len_390451_99

48. Sn-glycerol-3-phosphocholine transport via ABC system (periplasm)
   ATP [cytosol] + Sn-Glycero-3-phosphocholine [periplasm] + H2O [cytosol] => ADP [cytosol] + Sn-Glycero-3-phosphocholine [cytosol] + H+ [cytosol] + Phosphate [cytosol]
   Genes: (k141_25_flag_1_multi_313_9178_len_392467_73 and k141_41_flag_0_multi_295_9721_len_254171_63) or (k141_41_flag_0_multi_295_9721_len_254171_63 and k141_42_flag_0_multi_282_5735_len_390451_175) or (k141_22_flag_1_multi_268_0000_len_317126_158 and k141_41_flag_0_multi_295_9721_len_254171_63 and k141_42_flag_0_multi_282_5735_len_390451_175)

49. Sn-glycerol-3-phosphoethanolamine transport via ABC system (periplasm)
   ATP [cytosol] + Sn-Glycero-3-phosphoethanolamine [periplasm] + H2O [cytosol] => ADP [cytosol] + Sn-Glycero-3-phosphoethanolamine [cytosol] + H+ [cytosol] + Phosphate [cytosol]
   Genes: (k141_25_flag_1_multi_313_9178_len_392467_73 and k141_41_flag_0_multi_295_9721_len_254171_63) or (k141_41_flag_0_multi_295_9721_len_254171_63 and k141_42_flag_0_multi_282_5735_len_390451_175) or (k141_22_flag_1_multi_268_0000_len_317126_158 and k141_41_flag_0_multi_295_9721_len_254171_63 and k141_42_flag_0_multi_282_5735_len_390451_175)

50. Sn-glycerol-3-phosphoglycerol transport via ABC system (periplasm)
   ATP [cytosol] + Glycerophosphoglycerol [periplasm] + H2O [cytosol] => ADP [cytosol] + Glycerophosphoglycerol [cytosol] + H+ [cytosol] + Phosphate [cytosol]
   Genes: (k141_25_flag_1_multi_313_9178_len_392467_73 and k141_41_flag_0_multi_295_9721_len_254171_63) or (k141_41_flag_0_multi_295_9721_len_254171_63 and k141_42_flag_0_multi_282_5735_len_390451_175) or (k141_22_flag_1_multi_268_0000_len_317126_158 and k141_41_flag_0_multi_295_9721_len_254171_63 and k141_42_flag_0_multi_282_5735_len_390451_175)

51. Sn-glycerol-3-phosphoethanolamine transport via ABC system (periplasm)
   ATP [cytosol] + Sn-Glycero-3-phospho-1-inositol [periplasm] + H2O [cytosol] => ADP [cytosol] + Sn-Glycero-3-phospho-1-inositol [cytosol] + H+ [cytosol] + Phosphate [cytosol]
   Genes: (k141_25_flag_1_multi_313_9178_len_392467_73 and k141_41_flag_0_multi_295_9721_len_254171_63) or (k141_41_flag_0_multi_295_9721_len_254171_63 and k141_42_flag_0_multi_282_5735_len_390451_175) or (k141_22_flag_1_multi_268_0000_len_317126_158 and k141_41_flag_0_multi_295_9721_len_254171_63 and k141_42_flag_0_multi_282_5735_len_390451_175)

52. Sn-glycerol-3-phosphoserine transport via ABC system (periplasm)
   ATP [cytosol] + Glycerophosphoserine [periplasm] + H2O [cytosol] => ADP [cytosol] + Glycerophosphoserine [cytosol] + H+ [cytosol] + Phosphate [cytosol]
   Genes: (k141_25_flag_1_multi_313_9178_len_392467_73 and k141_41_flag_0_multi_295_9721_len_254171_63) or (k141_41_flag_0_multi_295_9721_len_254171_63 and k141_42_flag_0_multi_282_5735_len_390451_175) or (k141_22_flag_1_multi_268_0000_len_317126_158 and k141_41_flag_0_multi_295_9721_len_254171_63 and k141_42_flag_0_multi_282_5735_len_390451_175)

53. D-galactarte transport via proton symport, reversible (periplasm)
   D-Galactarate [periplasm] + H+ [periplasm] => D-Galactarate [cytosol] + H+ [cytosol]
   Genes: k141_23_flag_1_multi_310_0000_len_322474_229

54. D-galactose transport via ABC system (periplasm), EC 3.6.3.17
   ATP [cytosol] + D-Galactose [periplasm] + H2O [cytosol] => ADP [cytosol] + D-Galactose [cytosol] + H+ [cytosol] + Phosphate [cytosol]
   Genes: k141_25_flag_1_multi_313_9178_len_392467_309 or (k141_23_flag_1_multi_310_0000_len_322474_65 and k141_23_flag_1_multi_310_0000_len_322474_66 and k141_23_flag_1_multi_310_0000_len_322474_67) or (k141_23_flag_1_multi_310_0000_len_322474_65 and k141_23_flag_1_multi_310_0000_len_322474_66 and k141_23_flag_1_multi_310_0000_len_322474_68) or (k141_23_flag_1_multi_310_0000_len_322474_65 and k141_23_flag_1_multi_310_0000_len_322474_66 and k141_23_flag_1_multi_310_0000_len_322474_67 and k141_23_flag_1_multi_310_0000_len_322474_68)

55. D-gluconate transport via proton symport, reversible (periplasm)
   D-Gluconate [periplasm] + H+ [periplasm] => D-Gluconate [cytosol] + H+ [cytosol]
   Genes: k141_39_flag_1_multi_288_0000_len_258057_8

56. D-glucuronate transport via proton symport, reversible (periplasm)
   D-Glucuronate [periplasm] + H+ [periplasm] => D-Glucuronate [cytosol] + H+ [cytosol]
   Genes: k141_13_flag_1_multi_266_9733_len_119859_80

57. D-glucose transport via ABC system (periplasm), EC 3.6.3.17
   ATP [cytosol] + D-Glucose [periplasm] + H2O [cytosol] => ADP [cytosol] + D-Glucose [cytosol] + H+ [cytosol] + Phosphate [cytosol]
   Genes: k141_25_flag_1_multi_313_9178_len_392467_309

58. D-glucose transport via PEP:Pyr PTS (periplasm)
   D-Glucose [periplasm] + Phosphoenolpyruvate [cytosol] => D-Glucose 6-phosphate [cytosol] + Pyruvate [cytosol]
   Genes: k141_32_flag_0_multi_307_7693_len_121617_39

59. L-glutamate transport via ABC system (periplasm), EC 3.6.3.21
   ATP [cytosol] + L-Glutamate [periplasm] + H2O [cytosol] => ADP [cytosol] + L-Glutamate [cytosol] + H+ [cytosol] + Phosphate [cytosol]
   Genes: k141_14_flag_0_multi_273_9718_len_116165_16

60. Sn-Glycerol 3-phosphate transport via ABC system (periplasm), EC 3.6.3.20
   ATP [cytosol] + Glycerol 3-phosphate [periplasm] + H2O [cytosol] => ADP [cytosol] + Glycerol 3-phosphate [cytosol] + H+ [cytosol] + Phosphate [cytosol]
   Genes: (k141_25_flag_1_multi_313_9178_len_392467_73 and k141_41_flag_0_multi_295_9721_len_254171_63) or (k141_41_flag_0_multi_295_9721_len_254171_63 and k141_42_flag_0_multi_282_5735_len_390451_175) or (k141_22_flag_1_multi_268_0000_len_317126_158 and k141_41_flag_0_multi_295_9721_len_254171_63 and k141_42_flag_0_multi_282_5735_len_390451_175)

61. D-glycerate transport via proton symport, reversible (periplasm)
   (R)-Glycerate [periplasm] + H+ [periplasm] => (R)-Glycerate [cytosol] + H+ [cytosol]
   Genes: k141_23_flag_1_multi_310_0000_len_322474_229

62. Glycerol transport via channel (periplasm)
   Glycerol [cytosol] <=> Glycerol [periplasm]
   Genes: none (spontaneous)

63. Guanine transport in via proton symport (periplasm)
   Guanine [periplasm] + H+ [periplasm] => Guanine [cytosol] + H+ [cytosol]
   Genes: k141_42_flag_0_multi_282_5735_len_390451_132

64. Guanine transport via diffusion (periplasm)
   Guanine [periplasm] <=> Guanine [cytosol]

65. H2O transport via diffusion (periplasm)
   H2O [periplasm] <=> H2O [cytosol]
   Genes: k141_41_flag_0_multi_295_9721_len_254171_167 (can also be spontaneous)

66. L-histidine transport via ABC system (periplasm), EC 3.6.3.21
   ATP [cytosol] + H2O [cytosol] + L-Histidine [periplasm] => ADP [cytosol] + H+ [cytosol] + L-Histidine [cytosol] + Phosphate [cytosol]
   Genes: k141_12_flag_0_multi_314_9523_len_79123_43 or k141_12_flag_0_multi_314_9523_len_79123_7 or (k141_12_flag_0_multi_314_9523_len_79123_43 and k141_25_flag_1_multi_313_9178_len_392467_216 and k141_25_flag_1_multi_313_9178_len_392467_217)

67. H+/K+ gastric/non-gastric P-ATPase and ABC ATPase (periplasm), EC 3.6.3.10, 3.6.3.12
   ATP [cytosol] + H2O [cytosol] + Potassium [periplasm] => ADP [cytosol] + H+ [periplasm] + Potassium [cytosol] + Phosphate [cytosol]
   Genes: k141_22_flag_1_multi_268_0000_len_317126_245

68. Hypoxanthine transport in via proton symport (periplasm)
   H+ [periplasm] + Hypoxanthine [periplasm] => H+ [cytosol] + Hypoxanthine [cytosol]
   Genes: k141_42_flag_0_multi_282_5735_len_390451_132

69. Hypoxanthine transport (periplasm)
   Hypoxanthine [periplasm] <=> Hypoxanthine [cytosol]

70. L-idonate transport via proton symport, reversible (periplasm), EC 3.6.3
   H+ [periplasm] + L-Idonate [periplasm] => H+ [cytosol] + L-Idonate [cytosol]
   Genes: k141_39_flag_1_multi_288_0000_len_258057_8

71. L-isoleucine transport via ABC system (periplasm)
   ATP [cytosol] + H2O [cytosol] + L-Isoleucine [periplasm] => ADP [cytosol] + H+ [cytosol] + L-Isoleucine [cytosol] + Phosphate [cytosol]
   Genes: (k141_23_flag_1_multi_310_0000_len_322474_7 and k141_23_flag_1_multi_310_0000_len_322474_8) or (k141_23_flag_1_multi_310_0000_len_322474_10 and k141_23_flag_1_multi_310_0000_len_322474_7 and k141_23_flag_1_multi_310_0000_len_322474_8) or (k141_23_flag_1_multi_310_0000_len_322474_11 and k141_23_flag_1_multi_310_0000_len_322474_7 and k141_23_flag_1_multi_310_0000_len_322474_8)

72. Isethionate transport via ABC system (periplasm)
   ATP [cytosol] + H2O [cytosol] + Isethionic acid [periplasm] => ADP [cytosol] + H+ [cytosol] + Isethionic acid [cytosol] + Phosphate [cytosol]
   Genes: k141_16_flag_0_multi_268_9326_len_143315_55 or k141_21_flag_0_multi_269_8794_len_71496_42 or (k141_13_flag_1_multi_266_9733_len_119859_21 and k141_39_flag_1_multi_288_0000_len_258057_167) or (k141_25_flag_1_multi_313_9178_len_392467_217 and k141_39_flag_1_multi_288_0000_len_258057_168) or (k141_38_flag_0_multi_320_9584_len_92343_30 and k141_39_flag_1_multi_288_0000_len_258057_103) or (k141_39_flag_1_multi_288_0000_len_258057_104 and k141_39_flag_1_multi_288_0000_len_258057_168) or (k141_39_flag_1_multi_288_0000_len_258057_40 and k141_39_flag_1_multi_288_0000_len_258057_41 and k141_39_flag_1_multi_288_0000_len_258057_42)

73. Lactose transport via proton aniport (periplasm)
   H+ [periplasm] + Lactose [cytosol] => H+ [cytosol] + Lactose [periplasm]
   Genes: k141_41_flag_0_multi_295_9721_len_254171_54

74. L-leucine transport via ABC system (periplasm)
   ATP [cytosol] + H2O [cytosol] + L-Leucine [periplasm] => ADP [cytosol] + H+ [cytosol] + L-Leucine [cytosol] + Phosphate [cytosol]
   Genes: (k141_23_flag_1_multi_310_0000_len_322474_7 and k141_23_flag_1_multi_310_0000_len_322474_8) or (k141_23_flag_1_multi_310_0000_len_322474_10 and k141_23_flag_1_multi_310_0000_len_322474_7 and k141_23_flag_1_multi_310_0000_len_322474_8) or (k141_23_flag_1_multi_310_0000_len_322474_11 and k141_23_flag_1_multi_310_0000_len_322474_7 and k141_23_flag_1_multi_310_0000_len_322474_8) or (k141_23_flag_1_multi_310_0000_len_322474_10 and k141_23_flag_1_multi_310_0000_len_322474_12 and k141_23_flag_1_multi_310_0000_len_322474_7 and k141_23_flag_1_multi_310_0000_len_322474_8)

75. Maltohexaose transport via ABC system (periplasm)
   ATP [cytosol] + H2O [cytosol] + Maltohexaose [periplasm] => ADP [cytosol] + H+ [cytosol] + Maltohexaose [cytosol] + Phosphate [cytosol]
   Genes: k141_26_flag_1_multi_321_0000_len_14831_7 or (k141_21_flag_0_multi_269_8794_len_71496_42 and k141_26_flag_1_multi_321_0000_len_14831_7 and k141_39_flag_1_multi_288_0000_len_258057_207) or (k141_26_flag_1_multi_321_0000_len_14831_7 and k141_35_flag_0_multi_262_9760_len_131185_69 and k141_39_flag_1_multi_288_0000_len_258057_207)

76. Malate transport via proton symport (3 H) (periplasm)
   3 H+ [periplasm] + L-Malate [periplasm] => 3 H+ [cytosol] + L-Malate [cytosol]
   Genes: k141_38_flag_0_multi_320_9584_len_92343_52 or k141_42_flag_0_multi_282_5735_len_390451_99